A KEGG organism pathway
Organism: Erythrobacter sp. KY5 (Prokaryotes > Bacteria > Alphaproteobacteria > Erythrobacter)
The steps and any description are KEGG's general ones. This genome's genes are matched to them by orthology.
Only part of this genome's gene assignments is listed here.

[Reactions]
* Dolichyl phosphate D-mannose + [Protein]-L-serine => (Man)1 (Ser/Thr)1. Dolichyl phosphate D-mannose + [Protein]-L-serine <=> Dolichyl phosphate + G13027 (R07620, EC 2.4.1.109). Catalysed by dolichyl-phosphate-mannose-protein mannosyltransferase: CD351_12155.

This pathway is Mannose type O-glycan biosynthesis - Erythrobacter sp. KY5.
KEGG pathway erk00515
Class: Metabolism > Glycan biosynthesis and metabolism
